One subsystem of 17522 (SBRG/Pseudomonas_putida_GEMs), a genome-scale metabolic model of an organism or community that the file does not name: 5 reactions and 1 gene.
The model file names no subsystems; reactions are grouped by the subsystem or pathway that their identifiers have in BiGG, VMH, KEGG or MetaCyc, so a group may be only a fragment of its pathway.

- H+ + 2 Nonanone + Nicotinamide adenine dinucleotide phosphate - reduced + O2 -> H2O + Heptyl acetate + Nicotinamide adenine dinucleotide phosphate in the cytosol. baeyer-villiger monooxygenase, encoded by PP_2805.
- 2 Decanone + H+ + Nicotinamide adenine dinucleotide phosphate - reduced + O2 -> H2O + Nicotinamide adenine dinucleotide phosphate + Octyl acetate in the cytosol. baeyer-villiger monooxygenase, encoded by PP_2805.
- 3 Decanone + H+ + Nicotinamide adenine dinucleotide phosphate - reduced + O2 -> 0.5 Ethyl octanoate + H2O + 0.5 Heptyl propionate + Nicotinamide adenine dinucleotide phosphate in the cytosol. baeyer-villiger monooxygenase, encoded by PP_2805.
- 4 Decanone + H+ + Nicotinamide adenine dinucleotide phosphate - reduced + O2 -> H2O + Hexyl butirate + Nicotinamide adenine dinucleotide phosphate in the cytosol. baeyer-villiger monooxygenase, encoded by PP_2805.
- H+ + Nicotinamide adenine dinucleotide phosphate - reduced + O2 + 2 Undecanone -> H2O + 0.22 Methyl decanoate + Nicotinamide adenine dinucleotide phosphate + 0.78 Nonyl acetate in the cytosol. baeyer-villiger monooxygenase, encoded by PP_2805.

Subsystem: Aliphatic open-chain ketones metabolism